Nitrogen metabolism - Polaribacter sp. MED152
KEGG pathway pom00910
Organism: Polaribacter sp. MED152 (Prokaryotes > Bacteria > Bacteroidota > Polaribacter)
Projected from a reference pathway through KEGG orthologs, so not all of it need apply to this organism.
Class: Metabolism > Energy metabolism

[Reactions]
* Ammonia => L-Glutamine. ATP + L-Glutamate + Ammonia <=> ADP + Orthophosphate + L-Glutamine (R00253, EC 6.3.1.2). Catalysed by glutamine synthetase: glnN (MED152_05920), glnII (MED152_05925).
* L-Glutamate <=> Ammonia. L-Glutamate + NADP+ + H2O <=> 2-Oxoglutarate + Ammonia + NADPH + H+ (R00248, EC 1.4.1.13, 1.4.1.4). Catalysed by glutamate dehydrogenase (NADP+): gdhA (MED152_08660); glutamate synthase (NADPH) large chain: gltB (MED152_05815); glutamate synthase (NADPH) small chain: gltD (MED152_05820).
* L-Glutamine => L-Glutamate. 2 L-Glutamate + NADP+ <=> L-Glutamine + 2-Oxoglutarate + NADPH + H+ (R00114, EC 1.4.1.13). Catalysed by glutamate synthase (NADPH) large chain: gltB; glutamate synthase (NADPH) small chain: gltD.
* CO2 => HCO3-. HCO3- + H+ <=> CO2 + H2O (R10092, EC 4.2.1.1). Catalysed by carbonic anhydrase: MED152_09035.
* Nitrile => Ammonia. Nitrile + 2 H2O <=> Carboxylate + Ammonia (R00540, EC 3.5.5.1). Catalysed by nitrilase: MED152_07120.
